A KEGG organism pathway
Organism: Jeotgalibaca sp. MA1X17-3 (Prokaryotes > Bacteria > Bacilli > Jeotgalibaca)
Projected from a reference pathway through KEGG orthologs, so not all of it need apply to this organism.

Reactions:
- Acetyl-CoA => Malonyl-CoA. ATP + Acetyl-CoA + HCO3- <=> ADP + Orthophosphate + Malonyl-CoA (R00742, EC 6.4.1.2). Catalysed by acetyl-CoA carboxylase carboxyl transferase subunit alpha: accA (LZ578_06595); acetyl-CoA carboxylase carboxyl transferase subunit beta: accD (LZ578_06590).
- Fumarate <=> (S)-Malate. (S)-Malate <=> Fumarate + H2O (R01082, EC 4.2.1.2). Catalysed by fumarate hydratase, class II: LZ578_05960.
- Pyruvate => Oxaloacetate. ATP + Pyruvate + HCO3- <=> ADP + Orthophosphate + Oxaloacetate (R00344, EC 6.4.1.1). Catalysed by pyruvate carboxylase: LZ578_05155.
- Formate + Tetrahydrofolate => 10-Formyltetrahydrofolate. Tetrahydrofolate + Formate + ATP <=> ADP + Orthophosphate + 10-Formyltetrahydrofolate (R00943, EC 6.3.4.3). Catalysed by formate--tetrahydrofolate ligase: LZ578_07155.
- 10-Formyltetrahydrofolate => 5,10-Methenyltetrahydrofolate. 5,10-Methenyltetrahydrofolate + H2O <=> 10-Formyltetrahydrofolate + H+ (R01655, EC 3.5.4.9). Catalysed by methylenetetrahydrofolate dehydrogenase (NADP+) / methenyltetrahydrofolate cyclohydrolase: folD (LZ578_06410).
- 5,10-Methenyltetrahydrofolate => 5,10-Methylenetetrahydrofolate. 5,10-Methylenetetrahydrofolate + NADP+ <=> 5,10-Methenyltetrahydrofolate + NADPH (R01220, EC 1.5.1.5). Catalysed by methylenetetrahydrofolate dehydrogenase (NADP+) / methenyltetrahydrofolate cyclohydrolase: folD.
- Acetyl-CoA <=> Acetyl phosphate. Acetyl-CoA + Orthophosphate <=> CoA + Acetyl phosphate (R00230, EC 2.3.1.8). Catalysed by phosphate acetyltransferase: pta (LZ578_04770).

Name of this pathway: Carbon fixation pathways in prokaryotes - Jeotgalibaca sp. MA1X17-3
KEGG pathway jem00720
Class: Metabolism > Energy metabolism
